AGORA2 Acinetobacter calcoaceticus PHEA 2: Sulfur metabolism
Organism: Acinetobacter calcoaceticus PHEA 2
10 reactions and 18 genes.

1. Adenosine phosphosulfate reductase (2-demethylmenaquinone) (APSRdmq)
   2-Demethylmenaquinol 8 + Phosphoadenosine phosphosulfate -> 2-Demethylmenaquinone 8 + 2 proton + adenosine 3,5-bismonophosphate(4-) + Sulfite  (cytosol)
   Genes: 871585.3.peg.1079 and 871585.3.peg.1080

2. AMP,sulfite:(FAD) oxidoreductase (AMPSO3OX), EC 1.8.99.2
   AMP + Flavin adenine dinucleotide oxidized + 2 proton + Sulfite <-> 5-adenylyl sulfate(2-) + Flavin adenine dinucleotide reduced  (cytosol)
   Genes: g.3519.peg.392 and g.3519.peg.618

3. sulfite reductase (NADPH2) (SULRi), EC 1.8.1.2
   5 proton + 3 Nicotinamide adenine dinucleotide phosphate - reduced + Sulfite -> 3 Water + Hydrogen sulfide + 3 Nicotinamide adenine dinucleotide phosphate  (cytosol)
   Genes: 871585.3.2310_14.peg

4. Thiosulfate thiol sulfurtransferase (TSULST)
   2 Reduced glutathione + thiosulfate(2-) <-> Oxidized glutathione + Hydrogen sulfide + Sulfite  (cytosol)
   Genes: g.3519.peg.3442

5. Adenosine phosphosulfate reductase (Menaquinol) (APSRmq), EC 1.8.4.8
   Menaquinol 8 + Phosphoadenosine phosphosulfate -> 2 proton + Menaquinone 8 + adenosine 3,5-bismonophosphate(4-) + Sulfite  (cytosol)
   Genes: 871585.3.peg.2229

6. Sulfate adenyltransferase (SADT2), EC 2.7.7.4
   ATP + GTP + Water + sulfate -> 5-adenylyl sulfate(2-) + GDP + hydrogenphosphate + Diphosphate  (cytosol)
   Genes: 871585.3.peg.281 or 871585.3.peg.282

7. Taurine dioxygenase (TAUDO), EC 1.14.11.17
   2-Oxoglutarate + O2 + Taurine -> Aminoacetaldehyde + Carbon dioxide + proton + Sulfite + Succinate  (cytosol)
   Genes: g.3519.peg.3558

8. FMN-dependent monooxygenase taurine (TFMO2)
   Reduced FMN + O2 + Taurine -> Aminoacetaldehyde + FMN + Water + proton + Sulfite  (cytosol)
   Genes: g.3519.peg.781 or g.3519.peg.480 or g.3519.peg.71 or g.3519.peg.42 or g.3519.peg.2140

9. AMP,sulfite:thioredoxin-disulfide oxidoreductase(adenosine-5-phosphosulfate-forming) (PAAMOR), EC 1.8.4.10
   Water + Phosphoadenosine phosphosulfate + Reduced thioredoxin -> AMP + 2 proton + hydrogenphosphate + Sulfite + Oxidized thioredoxin  (cytosol)
   Genes: g.3519.peg.1505 and g.3519.peg.1505

10. Thioredoxin reductase (EC 1.8.1.9) (TRDRr)
   proton + Nicotinamide adenine dinucleotide phosphate - reduced + Oxidized thioredoxin <-> Nicotinamide adenine dinucleotide phosphate + Reduced thioredoxin  (cytosol)
   Genes: g.3519.peg.690 or g.3519.peg.533